One subsystem of 1739394.0 (lanl/friendlyNets), a genome-scale metabolic model of Porphyromonas sp. HMSC065F10: 9 reactions and 8 genes.
The model file names no subsystems; reactions are grouped by the subsystem or pathway that their identifiers have in BiGG, VMH, KEGG or MetaCyc, so a group may be only a fragment of its pathway.

- MurNAc 6-phosphate + H2O ⇌ D-Lactate + N-Acetyl-D-glucosamine 6-phosphate + H+ in the cytosol. N-acetylmuramate 6-phosphate hydro-lyase (N-acetyl-D-glucosamine 6-phosphate forming) (EC 4.2.1.126), encoded by WP_070467664.1.
- NADP + UDP-MurNAc ⇌ UDP-N-acetylglucosamine enolpyruvate + NADPH + H+ in the cytosol. UDP-N-acetylmuramate:NADP+ oxidoreductase (EC 1.1.1.158, 1.3.1.98), encoded by WP_070467596.1.
- Chitobiose + H2O → 2 N-Acetyl-D-glucosamine in the cytosol. chitobiose N-acetylglucosaminohydrolase (EC 3.2.1.52), encoded by WP_083289814.1.
- D-Glucosamine1-phosphate ⇌ D-Glucosamine phosphate in the cytosol. D-Glucosamine 1-phosphate 1,6-phosphomutase (EC 5.4.2.10), encoded by WP_070464986.1.
- D-Glucosamine phosphate + H2O → NH3 + D-fructose-6-phosphate in the cytosol. D-glucosamine-6-phosphate aminohydrolase (ketol isomerizing) (EC 3.5.99.6), encoded by WP_070467242.1 or WP_070466536.1.
- Acetyl-CoA + D-Glucosamine1-phosphate → N-Acetyl-D-glucosamine1-phosphate + CoA + H+ in the cytosol. Acetyl-CoA:D-glucosamine-1-phosphate N-acetyltransferase (EC 2.3.1.157), no gene assigned.
- UTP + N-Acetyl-D-glucosamine1-phosphate → PPi + UDP-N-acetylglucosamine in the cytosol. UTP:N-acetyl-alpha-D-glucosamine-1-phosphate uridylyltransferase (EC 2.7.7.23), no gene assigned.
- UDP-N-acetylglucosamine + Phosphoenolpyruvate → Phosphate + UDP-N-acetylglucosamine enolpyruvate in the cytosol. Phosphoenolpyruvate:UDP-N-acetyl-D-glucosamine 1-carboxyvinyl-transferase (EC 2.5.1.7), encoded by WP_070467491.1.
- H2O + 2 NAD + UDP-N-acetylglucosamine ⇌ UDP-N-acetyl-D-glucosaminouronate + 2 NADH + 3 H+ in the cytosol. UDP-N-acetyl-D-glucosamine:NAD+ 6-oxidoreductase (EC 1.1.1.136), encoded by WP_070463906.1.

Genes: WP_070467664.1, WP_070467242.1, WP_070466536.1, WP_070467596.1, WP_070467491.1, WP_083289814.1, WP_070463906.1, WP_070464986.1

Subsystem: Amino sugar and nucleotide sugar metabolism